Fructose and mannose metabolism in Staphylococcus aureus subsp aureus RN4220
Subsystem of AGORA2 Staphylococcus aureus subsp aureus RN4220, a genome-scale metabolic model of Staphylococcus aureus subsp aureus RN4220, version 2.01. It holds 6 reactions and 7 genes.

- D-Fructose 1-phosphate ⇌ Dihydroxyacetone phosphate + D-Glyceraldehyde in the cytosol. D-Fructose 1-Phosphate D-Glyceraldehyde-3-Phosphate-Lyase (EC 4.1.2.13), encoded by GG5_RS0111720.
- ATP + D-Mannose → ADP + proton + D-Mannose 6-phosphate in the cytosol. Hexokinase (D-Mannose:ATP) (EC 2.7.1.1, 2.7.1.7), no gene assigned.
- D-Mannose 6-phosphate ⇌ D-Fructose 6-phosphate in the cytosol. Mannose-6-Phosphate Isomerase (EC 5.3.1.8), encoded by GG5_RS0104395 or (GG5_RS0111620 or GG5_RS0111615).
- D-Mannitol 1-phosphate + Nicotinamide adenine dinucleotide ⇌ D-Fructose 6-phosphate + proton + Nicotinamide adenine dinucleotide - reduced in the cytosol. mannitol-1-phosphate 5-dehydrogenase (EC 1.1.1.17), encoded by GG5_RS0111535.
- D-Mannose 1-phosphate ⇌ D-Mannose 6-phosphate in the cytosol. Phosphomannomutase (EC 5.4.2.8), encoded by GG5_RS0111250.
- ATP + D-Fructose → ADP + D-Fructose 6-phosphate + proton in the cytosol. Hexokinase (D-Fructose:ATP) (EC 2.7.1.1, 2.7.1.4), encoded by GG5_RS0102535.